One subsystem of Gut microbiome atlas model msp_0568, a genome-scale metabolic model of Prevotella sp. CAG:1124 (metagenomic species pangenome msp_0568): 5 reactions.
The model file names no subsystems; reactions are grouped by the subsystem or pathway that their identifiers have in BiGG, VMH, KEGG or MetaCyc, so a group may be only a fragment of its pathway.

- NH3 + L-Glutamate -> 2 H2O + H+ + 4-Amino-4-cyanobutanoic acid in the cytosol. gamma-Amino-gamma-cyanobutanoate aminohydrolase (EC 3.5.5.1), no gene assigned.
- H2O + (R)-Amygdalin -> D-Glucose + (R)-Prunasin in the cytosol. amygdalin beta-glucosidase (EC 3.2.1.117), no gene assigned.
- H2O + (R)-Prunasin -> D-Glucose + Mandelonitrile in the cytosol. (R)-Prunasin beta-D-glucohydrolase (EC 3.2.1.118), no gene assigned.
- NH3 + Alanine -> 2 H2O + H+ + alpha-Aminopropiononitrile in the cytosol. alpha-Aminopropiononitrile aminohydrolase (EC 3.5.5.1), no gene assigned.
- NH3 + L-Alanine -> 2 H2O + H+ + alpha-Aminopropiononitrile in the cytosol. nitrilase (EC 3.5.5.1), no gene assigned.

Subsystem: Cyanoamino acid metabolism